Organism: Prevotella disiens FB035-09AN
Category: Metabolite Pathway / Metabolic
Propagated by homology from SMP0001064

## Description
Phospholipids are membrane components in E. coli. The major phospholipids of E. coli are phosphatidylethanolamine, phosphatidylglycerol, and cardiolipin. All phospholipids contain sn-glycerol-3-phosphate esterified with fatty acids at the sn-1 and sn-2 positions. The reaction starts from a glycerone phosphate (dihydroxyacetone phosphate) produced in glycolysis. The glycerone phosphate is transformed into an sn-glycerol 3-phosphate (glycerol 3 phosphate) by NADPH-driven glycerol-3-phosphate dehydrogenase. sn-Glycerol 3-phosphate is transformed to a 1-acyl-sn-glycerol 3-phosphate (lysophosphatidic acid). This can be achieved by an sn-glycerol-3-phosphate acyltransferase that interacts either with a long-chain acyl-CoA or with an acyl-[acp]. The 1-acyl-sn-glycerol 3-phosphate is transformed into a 1,2-diacyl-sn-glycerol 3-phosphate (phosphatidic acid) through a 1-acylglycerol-3-phosphate O-acyltransferase. This compound is then converted into a CPD-diacylglycerol through a CTP phosphatidate cytididyltransferase. CPD-diacylglycerol can be transformed either into an L-1-phosphatidylserine or an L-1-phosphatidylglycerol-phosphate through a phosphatidylserine synthase or a phosphatidylglycerophosphate synthase, respectively. The L-1-phosphatidylserine transforms into L-1-phosphatidylethanolamine through a phosphatidylserine decarboxylase. On the other hand, L-1-phosphatidylglycerol-phosphate gets transformed into an L-1-phosphatidyl-glycerol through a phosphatidylglycerophosphatase. These 2 products combine to produce a cardiolipin and an ethanolamine. The L-1 phosphatidyl-glycerol can also interact with cardiolipin synthase resulting in a glycerol and a cardiolipin.

## Proteins
Glycerol-3-phosphate dehydrogenase; Phosphatidate cytidylyltransferase; Cardiolipin synthase; CDP-diacylglycerol--serine O-phosphatidyltransferase; 1,4-Alpha-Glucan branching enzyme; Pyruvate dehydrogenase

## Genes in the diagram
HMPREF9296_0580, HMPREF9296_0421, HMPREF9296_0302, cdsA, HMPREF9296_1895, HMPREF9296_0036, pssA, HMPREF9296_1980, HMPREF9296_1876, HMPREF9296_0639

## Metabolites
acyl-[acp] ; a holo-[acyl-carrier protein]; Carbon dioxide; CDP-DG(14:0/18:1(9Z)); CDP-DG(17:0cycw7/14:0); CL(14:0/18:1(9Z)/17:0cycw7/14:0); Coenzyme A; Cytidine monophosphate; Cytidine triphosphate; Dihydroxyacetone phosphate; Ethanolamine; Glycerol; Glycerol 3-phosphate; Hydrogen Ion; L-Serine; LysoPA(14:0/0:0); NADP; NADPH; Oleoyl-CoA; PA(14:0/18:1(9Z)); PE(14:0/18:1(9Z)); PG(14:0/18:1(9Z)); PG(17:0cycw7/14:0); PGP(17:0cycw7/14:0); Phosphate; Protein; PS(14:0/18:1(9Z)); Pyrophosphate; Tetradecanoyl-CoA ; Water

## Reactions among these elements
1. PA(14:0/18:1(9Z)) + Hydrogen Ion + Cytidine triphosphate => Pyrophosphate + CDP-DG(14:0/18:1(9Z)); catalyst: Phosphatidate cytidylyltransferase
2. PG(17:0cycw7/14:0) + PG(14:0/18:1(9Z)) => Glycerol + CL(14:0/18:1(9Z)/17:0cycw7/14:0); catalyst: cardiolipin synthase

Pathway: Phospholipid Biosynthesis CL(14:0/18:1(9Z)/17:0cycw7/14:0) (SMP0630714, PW670540)